# Biosynthesis of secondary metabolites - Infirmifilum lucidum
KEGG pathway thel01110
Organism: Infirmifilum lucidum (Prokaryotes > Archaea > Thermoproteota > Infirmifilum)
Genes are placed on KEGG's reference pathway by orthology. The organism may not use every step.
Only part of this genome's gene assignments is listed here.
Class: Pathway map

## dTDP-L-Rha biosynthesis, Glc-1P => dTDP-L-Rha (module M00793, complete in this genome)
Step 1: D-Glucose 1-phosphate <=> dTDP-glucose. dTTP + D-Glucose 1-phosphate <=> Diphosphate + dTDP-glucose (R02328, EC 2.7.7.24). Catalysed by glucose-1-phosphate thymidylyltransferase: IG193_01945, IG193_07135.
Step 2: dTDP-glucose <=> dTDP-4-oxo-6-deoxy-D-glucose. dTDP-glucose <=> dTDP-4-oxo-6-deoxy-D-glucose + H2O (R06513, EC 4.2.1.46). Catalysed by dTDP-glucose 4,6-dehydratase: rfbB (IG193_01950).
Step 3: dTDP-4-oxo-6-deoxy-D-glucose <=> dTDP-4-dehydro-beta-L-rhamnose (R06514, EC 5.1.3.13). Catalysed by dTDP-4-dehydrorhamnose 3,5-epimerase: rfbC (IG193_01960).
Step 4: dTDP-4-dehydro-beta-L-rhamnose <=> dTDP-L-rhamnose. dTDP-L-rhamnose + NADP+ <=> dTDP-4-dehydro-beta-L-rhamnose + NADPH + H+ (R02777, EC 1.1.1.133). Catalysed by dTDP-4-dehydrorhamnose reductase: rfbD (IG193_01955).

## C10-C20 isoprenoid biosynthesis, bacteria (module M00364, complete in this genome)
Step 1: Dimethylallyl diphosphate + Isopentenyl diphosphate <=> Geranyl diphosphate. Dimethylallyl diphosphate + Isopentenyl diphosphate <=> Diphosphate + Geranyl diphosphate (R01658, EC 2.5.1.1). Catalysed by geranylgeranyl diphosphate synthase, type I: IG193_04515.
Step 2: Geranyl diphosphate + Isopentenyl diphosphate <=> trans,trans-Farnesyl diphosphate. Geranyl diphosphate + Isopentenyl diphosphate <=> Diphosphate + trans,trans-Farnesyl diphosphate (R02003, EC 2.5.1.10). Catalysed by geranylgeranyl diphosphate synthase, type I: IG193_04515.
Step 3: trans,trans-Farnesyl diphosphate + Isopentenyl diphosphate <=> Geranylgeranyl diphosphate. trans,trans-Farnesyl diphosphate + Isopentenyl diphosphate <=> Diphosphate + Geranylgeranyl diphosphate (R02061, EC 2.5.1.29). Catalysed by geranylgeranyl diphosphate synthase, type I: IG193_04515.

## C5 isoprenoid biosynthesis, mevalonate pathway, archaea (module M00849, partly present)
Step 1: Acetyl-CoA <=> Acetoacetyl-CoA. 2 Acetyl-CoA <=> CoA + Acetoacetyl-CoA (R00238, EC 2.3.1.9). Catalysed by acetyl-CoA C-acetyltransferase: IG193_03690.
Step 2: Acetoacetyl-CoA + Acetyl-CoA <=> (S)-3-Hydroxy-3-methylglutaryl-CoA. (S)-3-Hydroxy-3-methylglutaryl-CoA + CoA <=> Acetyl-CoA + H2O + Acetoacetyl-CoA (R01978, EC 2.3.3.10). Catalysed by hydroxymethylglutaryl-CoA synthase: IG193_03685.
Step 3: (S)-3-Hydroxy-3-methylglutaryl-CoA <=> (R)-Mevalonate. (R)-Mevalonate + CoA + 2 NAD+ <=> (S)-3-Hydroxy-3-methylglutaryl-CoA + 2 NADH + 2 H+ (R02081, EC 1.1.1.88). Catalysed by hydroxymethylglutaryl-CoA reductase: IG193_03160.
Step 4: (R)-Mevalonate <=> (R)-5-Phosphomevalonate. ATP + (R)-Mevalonate <=> ADP + (R)-5-Phosphomevalonate (R02245, EC 2.7.1.36). Catalysed by mevalonate kinase: mvk (IG193_03305).
Step 5: (R)-5-Phosphomevalonate <=> trans-Anhydromevalonate 5-phosphate. (R)-5-Phosphomevalonate <=> trans-Anhydromevalonate 5-phosphate + H2O (R12894, EC 4.2.1.182). Catalysed by phosphomecalonate degydratase small subunit: IG193_03585; phosphomecalonate degydratase large subunit: IG193_03590.
Step 6: trans-Anhydromevalonate 5-phosphate <=> Isopentenyl phosphate. trans-Anhydromevalonate 5-phosphate <=> Isopentenyl phosphate + CO2 (R12895, EC 4.1.1.126). Catalysed by anhydromevalonate phosphate decarboxylase: IG193_05515.
Step 7: From the product of step 3: (R)-Mevalonate <=> (R)-Mevalonate 3-phosphate. Reaction R10779.
Step 8: (R)-Mevalonate 3-phosphate <=> (R)-Mevalonate 3,5-bisphosphate. Reaction R10780.
Step 9: (R)-Mevalonate 3,5-bisphosphate <=> Isopentenyl phosphate. Reaction R10781.
Step 10: Isopentenyl phosphate <=> Isopentenyl diphosphate. ATP + Isopentenyl phosphate <=> ADP + Isopentenyl diphosphate (R10093, EC 2.7.4.26). Catalysed by isopentenyl phosphate kinase: IG193_04520.
Step 11: Isopentenyl diphosphate <=> Dimethylallyl diphosphate (R01123, EC 5.3.3.2). Catalysed by isopentenyl-diphosphate Delta-isomerase: IG193_06250.

## Further reactions
- (1R,6R)-6-Hydroxy-2-succinylcyclohexa-2,4-diene-1-carboxylate <=> 2-Succinylbenzoate. 2-Succinylbenzoate + H2O <=> (1R,6R)-6-Hydroxy-2-succinylcyclohexa-2,4-diene-1-carboxylate (R04031, EC 4.2.1.113). Catalysed by o-succinylbenzoate synthase: menC (IG193_06370).
- L-Glutamate <=> L-Glutamyl-tRNA(Glu). tRNA(Glu) + L-Glutamate + ATP <=> L-Glutamyl-tRNA(Glu) + Diphosphate + AMP (R05578, EC 6.1.1.17). Catalysed by glutamyl-tRNA synthetase: IG193_03500.
- D-Ribulose 1,5-bisphosphate <=> 2-Phosphoglycolate + 3-Phospho-D-glycerate. D-Ribulose 1,5-bisphosphate + Oxygen <=> 3-Phospho-D-glycerate + 2-Phosphoglycolate (R03140, EC 4.1.1.39). Catalysed by ribulose-bisphosphate carboxylase large chain: rbcL (IG193_01240).
- Hydroxypyruvate <=> D-Glycerate. D-Glycerate + NAD+ <=> Hydroxypyruvate + NADH + H+ (R01388, EC 1.1.1.26). Catalysed by glyoxylate reductase: IG193_03265.
- FMN <=> FAD. ATP + FMN <=> Diphosphate + FAD (R00161, EC 2.7.7.2). Catalysed by FAD synthetase: IG193_03940.
- 1,4-Dihydroxy-2-naphthoate + all-trans-Polyprenyl diphosphate <=> Demethylmenaquinol. all-trans-Polyprenyl diphosphate + 1,4-Dihydroxy-2-naphthoate <=> Demethylmenaquinol + Diphosphate + CO2 (R10757, EC 2.5.1.74). Catalysed by 1,4-dihydroxy-2-naphthoate polyprenyltransferase: IG193_02550.
- Demethylmenaquinol <=> Menaquinol. Demethylmenaquinol + S-Adenosyl-L-methionine <=> Menaquinol + S-Adenosyl-L-homocysteine (R09736, EC 2.1.1.163). Catalysed by demethylmenaquinone methyltransferase / 2-methoxy-6-polyprenyl-1,4-benzoquinol methylase: IG193_06970.
- 4-Hydroxy-3-polyprenylbenzoate <=> 2-Polyprenylphenol. 2-Polyprenylphenol + CO2 <=> 4-Hydroxy-3-polyprenylbenzoate (R04985, EC 4.1.1.98). Catalysed by 4-hydroxy-3-polyprenylbenzoate decarboxylase: IG193_07095.
- 2-Methoxy-6-all-trans-polyprenyl-1,4-benzoquinol <=> 5-Methoxy-2-methyl-3-(all-trans-polyprenyl)benzene-1,4-diol. S-Adenosyl-L-methionine + 2-Methoxy-6-all-trans-polyprenyl-1,4-benzoquinol <=> S-Adenosyl-L-homocysteine + 5-Methoxy-2-methyl-3-(all-trans-polyprenyl)benzene-1,4-diol (R09737, EC 2.1.1.201). Catalysed by demethylmenaquinone methyltransferase / 2-methoxy-6-polyprenyl-1,4-benzoquinol methylase: IG193_06970.
- D-Fructose 6-phosphate <=> D-Mannose 6-phosphate. D-Mannose 6-phosphate <=> D-Fructose 6-phosphate (R00772, EC 5.3.1.8). Catalysed by glucose/mannose-6-phosphate isomerase: IG193_04010.
- D-Mannose 6-phosphate <=> D-Mannose 1-phosphate (R01818, EC 5.4.2.8). Catalysed by phosphomannomutase / phosphoglucomutase: IG193_03250, IG193_03490.
- D-Mannose 1-phosphate <=> GDP-mannose. GTP + D-Mannose 1-phosphate <=> Diphosphate + GDP-mannose (R00885, EC 2.7.7.13). Catalysed by mannose-1-phosphate guanylyltransferase: IG193_02260, IG193_03245, IG193_06985.
- Indoleglycerol phosphate <=> Indole. Indoleglycerol phosphate <=> Indole + D-Glyceraldehyde 3-phosphate (R02340, EC 4.2.1.20). Catalysed by tryptophan synthase beta chain: IG193_03310.
- L-Methionine <=> S-Adenosyl-L-methionine. Orthophosphate + Diphosphate + S-Adenosyl-L-methionine <=> ATP + L-Methionine + H2O (R00177, EC 2.5.1.6). Catalysed by S-adenosylmethionine synthetase: IG193_04405.
- ADP-glucose <=> Amylose. ADP-glucose + Amylose <=> ADP + Amylose (R02421, EC 2.4.1.21). Catalysed by starch synthase: IG193_03635.
- Ammonia <=> L-Glutamine. ATP + L-Glutamate + Ammonia <=> ADP + Orthophosphate + L-Glutamine (R00253, EC 6.3.1.2). Catalysed by glutamine synthetase: IG193_02285.
- Carbamoyl phosphate <=> L-Citrulline. Carbamoyl phosphate + L-Ornithine <=> Orthophosphate + L-Citrulline (R01398, EC 2.1.3.3). Catalysed by ornithine carbamoyltransferase: argF (IG193_05500).
- Indoleglycerol phosphate <=> L-Tryptophan. L-Serine + Indoleglycerol phosphate <=> L-Tryptophan + D-Glyceraldehyde 3-phosphate + H2O (R02722, EC 4.2.1.20). Catalysed by tryptophan synthase beta chain: IG193_03310.
- O-Phospho-L-homoserine <=> L-Threonine. O-Phospho-L-homoserine + H2O <=> L-Threonine + Orthophosphate (R01466, EC 4.2.3.1). Catalysed by threonine synthase: IG193_01005, IG193_07910, IG193_08560.
- Phenylpyruvate <=> L-Phenylalanine. L-Phenylalanine + 2-Oxoglutarate <=> Phenylpyruvate + L-Glutamate (R00694, EC 2.6.1.1). Catalysed by aspartate aminotransferase: IG193_06335, IG193_07160.
- Acetate <=> Acetyl-CoA. ATP + Acetate + CoA <=> AMP + Diphosphate + Acetyl-CoA (R00235, EC 6.2.1.1). Catalysed by acetyl-CoA synthetase: IG193_08145.
- Malonyl-CoA <=> Dodecanoyl-[acyl-carrier protein]. Malonyl-CoA + Acetyl-CoA <=> Dodecanoyl-[acyl-carrier protein] (R11671). Catalysed by 3-oxoacyl-[acyl-carrier protein] reductase: IG193_08110.
- L-Aspartate <=> Oxaloacetate. L-Aspartate + 2-Oxoglutarate <=> Oxaloacetate + L-Glutamate (R00355, EC 2.6.1.1). Catalysed by aspartate aminotransferase: IG193_06335, IG193_07160.
- Oxaloacetate <=> Phosphoenolpyruvate. ATP + Oxaloacetate <=> ADP + Phosphoenolpyruvate + CO2 (R00341, EC 4.1.1.49). Catalysed by phosphoenolpyruvate carboxykinase (ATP): IG193_08250.
- Glycerone phosphate <=> sn-Glycerol 1-phosphate. sn-Glycerol 1-phosphate + NAD+ <=> Glycerone phosphate + NADH + H+ (R05679, EC 1.1.1.261). Catalysed by glycerol-1-phosphate dehydrogenase [NAD(P)+]: IG193_08465.
- sn-Glycerol 1-phosphate <=> 3-(O-Geranylgeranyl)-sn-glycerol 1-phosphate. Geranylgeranyl diphosphate + sn-Glycerol 1-phosphate <=> Diphosphate + 3-(O-Geranylgeranyl)-sn-glycerol 1-phosphate (R04158, EC 2.5.1.41). Catalysed by phosphoglycerol geranylgeranyltransferase: IG193_04075.
- 3-(O-Geranylgeranyl)-sn-glycerol 1-phosphate <=> 2,3-Bis-(O-geranylgeranyl)-sn-glycerol 1-phosphate. Geranylgeranyl diphosphate + 3-(O-Geranylgeranyl)-sn-glycerol 1-phosphate <=> Diphosphate + 2,3-Bis-(O-geranylgeranyl)-sn-glycerol 1-phosphate (R04520, EC 2.5.1.42). Catalysed by geranylgeranylglycerol-phosphate geranylgeranyltransferase: IG193_03900, IG193_08480.
- 2,3-Bis-(O-geranylgeranyl)-sn-glycerol 1-phosphate <=> CDP-2,3-bis-(O-geranylgeranyl)-sn-glycerol. CTP + 2,3-Bis-(O-geranylgeranyl)-sn-glycerol 1-phosphate <=> Diphosphate + CDP-2,3-bis-(O-geranylgeranyl)-sn-glycerol (R08966, EC 2.7.7.67). Catalysed by CDP-2,3-bis-(O-geranylgeranyl)-sn-glycerol synthase: IG193_05470.
- 2,3-Bis-(O-geranylgeranyl)-sn-glycerol 1-phosphate <=> 2,3-Bis-(O-phytanyl)-sn-glycerol 1-phosphate. 2,3-Bis-(O-phytanyl)-sn-glycerol 1-phosphate + 8 NAD+ <=> 2,3-Bis-(O-geranylgeranyl)-sn-glycerol 1-phosphate + 8 NADH + 8 H+ (R10325, EC 1.3.1.101). Catalysed by digeranylgeranylglycerophospholipid reductase: IG193_04155, IG193_06980.
- 2,3-Bis-(O-geranylgeranyl)-sn-glycerol 1-phosphate <=> 2,3-Bis-(O-phytanyl)-sn-glycerol 1-phosphate. 2,3-Bis-(O-phytanyl)-sn-glycerol 1-phosphate + 8 NADP+ <=> 2,3-Bis-(O-geranylgeranyl)-sn-glycerol 1-phosphate + 8 NADPH + 8 H+ (R10326, EC 1.3.1.101). Catalysed by digeranylgeranylglycerophospholipid reductase: IG193_04155, IG193_06980.
- 2,3-Bis-(O-geranylgeranyl)-sn-glycerol 1-phosphate <=> 2,3-Bis-(O-phytanyl)-sn-glycerol 1-phosphate. 2,3-Bis-(O-phytanyl)-sn-glycerol 1-phosphate + Acceptor <=> 2,3-Bis-(O-geranylgeranyl)-sn-glycerol 1-phosphate + Reduced acceptor (R10331, EC 1.3.7.11). Catalysed by digeranylgeranylglycerophospholipid reductase: IG193_04155, IG193_06980.
- Glycerone phosphate <=> sn-Glycerol 1-phosphate. sn-Glycerol 1-phosphate + NADP+ <=> Glycerone phosphate + NADPH + H+ (R05680, EC 1.1.1.261). Catalysed by glycerol-1-phosphate dehydrogenase [NAD(P)+]: IG193_08465.
- Pyruvate <=> Phosphoenolpyruvate. ATP + Pyruvate + H2O <=> AMP + Phosphoenolpyruvate + Orthophosphate (R00199, EC 2.7.9.2). Catalysed by pyruvate, water dikinase: ppsA (IG193_04595).
- Pyruvate <=> Phosphoenolpyruvate. ATP + Pyruvate <=> ADP + Phosphoenolpyruvate (R00200, EC 2.7.1.40). Catalysed by pyruvate kinase: pyk (IG193_05960).
- Pyruvate <=> Acetyl-CoA. 2 Reduced ferredoxin + Acetyl-CoA + CO2 + 2 H+ <=> 2 Oxidized ferredoxin + Pyruvate + CoA (R01196, EC 1.2.7.1, 1.2.7.11). Catalysed by pyruvate ferredoxin oxidoreductase alpha subunit: porA (IG193_04995); pyruvate ferredoxin oxidoreductase beta subunit: IG193_04825, IG193_04990; pyruvate ferredoxin oxidoreductase delta subunit: IG193_04815, IG193_05000; pyruvate ferredoxin oxidoreductase gamma subunit: IG193_04810, IG193_05005; 2-oxoglutarate/2-oxoacid ferredoxin oxidoreductase subunit alpha: IG193_03005; 2-oxoglutarate/2-oxoacid ferredoxin oxidoreductase subunit beta: IG193_03000.
- L-Tyrosine <=> 3-(4-Hydroxyphenyl)pyruvate. L-Tyrosine + 2-Oxoglutarate <=> 3-(4-Hydroxyphenyl)pyruvate + L-Glutamate (R00734, EC 2.6.1.1). Catalysed by aspartate aminotransferase: IG193_06335, IG193_07160.
- L-Valine <=> 3-Methyl-2-oxobutanoic acid. L-Valine + Pyruvate <=> 3-Methyl-2-oxobutanoic acid + L-Alanine (R01215, EC 2.6.1.66). Catalysed by alanine-synthesizing transaminase: IG193_07460.
- 2-Oxoglutarate <=> Succinyl-CoA. 2 Reduced ferredoxin + Succinyl-CoA + CO2 + 2 H+ <=> 2 Oxidized ferredoxin + 2-Oxoglutarate + CoA (R01197, EC 1.2.7.11, 1.2.7.3). Catalysed by 2-oxoglutarate/2-oxoacid ferredoxin oxidoreductase subunit alpha: IG193_03005; 2-oxoglutarate/2-oxoacid ferredoxin oxidoreductase subunit beta: IG193_03000.
- L-Glutamate <=> 2-Oxoglutarate. 2 L-Glutamate + NADP+ <=> L-Glutamine + 2-Oxoglutarate + NADPH + H+ (R00114, EC 1.4.1.13). Catalysed by glutamate synthase (NADPH) small chain: IG193_01175.
- Heme <=> Heme O. Heme + H2O + trans,trans-Farnesyl diphosphate <=> Heme O + Diphosphate (R07411, EC 2.5.1.141). Catalysed by heme o synthase: IG193_02545, IG193_08290.
- 3-Phospho-D-glycerate <=> 3-Phospho-D-glyceroyl phosphate. ATP + 3-Phospho-D-glycerate <=> ADP + 3-Phospho-D-glyceroyl phosphate (R01512, EC 2.7.2.3). Catalysed by phosphoglycerate kinase: pgk (IG193_03735).
- 3-Phospho-D-glycerate <=> 3-Phosphonooxypyruvate. 3-Phospho-D-glycerate + NAD+ <=> 3-Phosphonooxypyruvate + NADH + H+ (R01513, EC 1.1.1.95). Catalysed by D-3-phosphoglycerate dehydrogenase / 2-oxoglutarate reductase: IG193_08515.
- L-Serine <=> Pyruvate. L-Serine <=> Pyruvate + Ammonia (R00220, EC 4.3.1.19). Catalysed by threonine dehydratase: IG193_04505.
- L-Homocysteine <=> L-Methionine. 5-Methyltetrahydropteroyltri-L-glutamate + L-Homocysteine <=> Tetrahydropteroyltri-L-glutamate + L-Methionine (R04405, EC 2.1.1.14). Catalysed by 5-methyltetrahydropteroyltriglutamate--homocysteine methyltransferase: IG193_07720.
- D-Glycerate <=> 2-Phospho-D-glycerate. D-Glycerate + ATP <=> 2-Phospho-D-glycerate + ADP (R08572, EC 2.7.1.165). Catalysed by glycerate 2-kinase: IG193_06560.
- 2-Phospho-D-glycerate <=> Phosphoenolpyruvate. 2-Phospho-D-glycerate <=> Phosphoenolpyruvate + H2O (R00658, EC 4.2.1.11). Catalysed by enolase 1/2/3: eno (IG193_06990).
- 2-Phospho-D-glycerate <=> 3-Phospho-D-glycerate (R01518, EC 5.4.2.12). Catalysed by 2,3-bisphosphoglycerate-independent phosphoglycerate mutase: apgM (IG193_02520).
- Ammonia <=> Carbamoyl phosphate. ATP + Ammonia + HCO3- <=> ADP + Carbamoyl phosphate + H2O (R00150, EC 2.7.2.2). Catalysed by carbamate kinase: arcC (IG193_06665).
- L-Proline <=> (S)-1-Pyrroline-5-carboxylate. L-Proline + NAD+ <=> (S)-1-Pyrroline-5-carboxylate + NADH + H+ (R01248, EC 1.5.1.2). Catalysed by pyrroline-5-carboxylate reductase: IG193_07575.
- L-Proline <=> (S)-1-Pyrroline-5-carboxylate. L-Proline + NADP+ <=> (S)-1-Pyrroline-5-carboxylate + NADPH + H+ (R01251, EC 1.5.1.2). Catalysed by pyrroline-5-carboxylate reductase: IG193_07575.
- ATP + Glycerol <=> ADP + sn-Glycerol 3-phosphate (R00847, EC 2.7.1.30). Catalysed by glycerol kinase: glpK (IG193_01740).
- ADP <=> ATP. ATP + H2O <=> ADP + Orthophosphate (R00086, EC 3.6.1.15). Catalysed by nucleoside-triphosphatase: IG193_02740.
- S-Adenosylmethioninamine + Putrescine <=> Spermidine. S-Adenosylmethioninamine + Putrescine <=> 5'-Methylthioadenosine + Spermidine (R01920, EC 2.5.1.16). Catalysed by spermidine synthase: speE (IG193_06950).
- sn-Glycerol 3-phosphate <=> Glycerone phosphate. sn-Glycerol 3-phosphate + FAD <=> Glycerone phosphate + FADH2 (R00848, EC 1.1.5.3). Catalysed by glycerol-3-phosphate dehydrogenase: IG193_01755.
- 2-Polyprenyl-6-methoxy-1,4-benzoquinone <=> 2-Polyprenyl-3-methyl-6-methoxy-1,4-benzoquinone. 2-Polyprenyl-6-methoxy-1,4-benzoquinone + S-Adenosyl-L-methionine <=> 2-Polyprenyl-3-methyl-6-methoxy-1,4-benzoquinone + S-Adenosyl-L-homocysteine (R08774). Catalysed by demethylmenaquinone methyltransferase / 2-methoxy-6-polyprenyl-1,4-benzoquinol methylase: IG193_06970.
- D-Fructose 1,6-bisphosphate <=> Glycerone phosphate + D-Glyceraldehyde 3-phosphate (R01068, EC 4.1.2.13). Catalysed by fructose 1,6-bisphosphate aldolase/phosphatase: IG193_06710; fructose-bisphosphate aldolase, class I: IG193_08410; fructose-bisphosphate aldolase / 2-amino-3,7-dideoxy-D-threo-hept-6-ulosonate synthase: IG193_03385.
- D-Glyceraldehyde 3-phosphate <=> Glycerone phosphate (R01015, EC 5.3.1.1). Catalysed by triosephosphate isomerase (TIM): tpiA (IG193_03235).
- D-Glyceraldehyde 3-phosphate <=> 3-Phospho-D-glyceroyl phosphate. D-Glyceraldehyde 3-phosphate + Orthophosphate + NAD+ <=> 3-Phospho-D-glyceroyl phosphate + NADH + H+ (R01061, EC 1.2.1.12, 1.2.1.59). Catalysed by glyceraldehyde 3-phosphate dehydrogenase (phosphorylating): gap (IG193_03755); glyceraldehyde-3-phosphate dehydrogenase (NAD(P)+) (phosphorylating): IG193_01405.
- D-Glyceraldehyde 3-phosphate <=> 3-Phospho-D-glyceroyl phosphate. D-Glyceraldehyde 3-phosphate + Orthophosphate + NADP+ <=> 3-Phospho-D-glyceroyl phosphate + NADPH + H+ (R01063, EC 1.2.1.59). Catalysed by glyceraldehyde-3-phosphate dehydrogenase (NAD(P)+) (phosphorylating): IG193_01405.
- D-Ribose 5-phosphate <=> 5-Phospho-alpha-D-ribose 1-diphosphate. ATP + D-Ribose 5-phosphate <=> AMP + 5-Phospho-alpha-D-ribose 1-diphosphate (R01049, EC 2.7.6.1). Catalysed by ribose-phosphate pyrophosphokinase: prs (IG193_05625), prs (IG193_05975).
- D-Ribose 5-phosphate <=> D-Ribulose 5-phosphate (R01056, EC 5.3.1.6). Catalysed by ribose 5-phosphate isomerase A: rpiA (IG193_05930); ribose 5-phosphate isomerase B: IG193_07875.
- D-Fructose 6-phosphate <=> D-Fructose 1,6-bisphosphate. D-Fructose 1,6-bisphosphate + H2O <=> D-Fructose 6-phosphate + Orthophosphate (R00762, EC 3.1.3.11). Catalysed by fructose 1,6-bisphosphate aldolase/phosphatase: IG193_06710.
- L-Aspartate 4-semialdehyde + 6-Deoxy-5-ketofructose 1-phosphate <=> 2-Amino-3,7-dideoxy-D-threo-hept-6-ulosonic acid. L-Aspartate 4-semialdehyde + 6-Deoxy-5-ketofructose 1-phosphate <=> 2-Amino-3,7-dideoxy-D-threo-hept-6-ulosonic acid + Hydroxypyruvaldehyde phosphate (R08568, EC 2.2.1.10). Catalysed by fructose-bisphosphate aldolase / 2-amino-3,7-dideoxy-D-threo-hept-6-ulosonate synthase: IG193_03385.
- Indole <=> L-Tryptophan. L-Serine + Indole <=> L-Tryptophan + H2O (R00674, EC 4.2.1.20). Catalysed by tryptophan synthase beta chain: IG193_03310.
- S-Adenosyl-L-methionine <=> S-Adenosylmethioninamine. S-Adenosyl-L-methionine + H+ <=> S-Adenosylmethioninamine + CO2 (R00178, EC 4.1.1.50). Catalysed by S-adenosylmethionine decarboxylase: speD (IG193_04635).
- L-Arginine <=> Agmatine. L-Arginine <=> Agmatine + CO2 (R00566, EC 4.1.1.19). Catalysed by arginine decarboxylase: IG193_03190.
- Agmatine <=> Putrescine. Agmatine + H2O <=> Putrescine + Urea (R01157, EC 3.5.3.11). Catalysed by agmatinase: speB (IG193_05220).
- D-Glucose 1-phosphate <=> alpha-D-Glucose 6-phosphate (R00959, EC 5.4.2.2). Catalysed by phosphomannomutase / phosphoglucomutase: IG193_03250, IG193_03490.
- alpha-D-Glucose 6-phosphate <=> beta-D-Glucose 6-phosphate (R02739, EC 5.3.1.9). Catalysed by glucose/mannose-6-phosphate isomerase: IG193_04010.
- alpha-D-Glucose 6-phosphate <=> beta-D-Fructose 6-phosphate (R02740, EC 5.3.1.9). Catalysed by glucose/mannose-6-phosphate isomerase: IG193_04010.
- alpha-D-Glucose 6-phosphate <=> D-Fructose 6-phosphate (R13199, EC 5.3.1.9). Catalysed by glucose/mannose-6-phosphate isomerase: IG193_04010.
- D-Glucose 1-phosphate <=> D-Glucose 6-phosphate (R08639, EC 5.4.2.2). Catalysed by phosphomannomutase / phosphoglucomutase: IG193_03250, IG193_03490.
- D-Glucose 6-phosphate <=> D-Glucose. ATP + D-Glucose <=> ADP + D-Glucose 6-phosphate (R00299, EC 2.7.1.2). Catalysed by glucokinase: IG193_03055.
- D-Gluconic acid <=> 6-Phospho-D-gluconate. ATP + D-Gluconic acid <=> ADP + 6-Phospho-D-gluconate (R01737, EC 2.7.1.12). Catalysed by gluconokinase: IG193_01575, IG193_01605.
- D-Glucose 6-phosphate <=> D-Fructose 6-phosphate (R00771, EC 5.3.1.9). Catalysed by glucose/mannose-6-phosphate isomerase: IG193_04010.
- D-Glucose 6-phosphate <=> 1D-myo-Inositol 3-phosphate (R07324, EC 5.5.1.4). Catalysed by myo-inositol-1-phosphate synthase: IG193_01295.
- 1D-myo-Inositol 3-phosphate <=> myo-Inositol. 1D-myo-Inositol 3-phosphate + H2O <=> myo-Inositol + Orthophosphate (R01187, EC 3.1.3.25). Catalysed by myo-inositol-1(or 4)-monophosphatase: IG193_06595.
- Starch <=> D-Glucose 1-phosphate. Starch + Orthophosphate <=> Amylose + D-Glucose 1-phosphate (R02111, EC 2.4.1.1). Catalysed by glycogen phosphorylase: IG193_02750; 4-alpha-glucanotransferase: IG193_03640, IG193_06555.
- Starch <=> Maltose + Dextrin. Starch <=> Dextrin + Maltose (R02112, EC 3.2.1.1, 3.2.1.133). Catalysed by cyclomaltodextrinase / maltogenic alpha-amylase / neopullulanase: IG193_01265; alpha-amylase: IG193_06840.
- Maltodextrin <=> Maltose. Maltodextrin + H2O <=> Maltose (R11262, EC 3.2.1.1, 3.2.1.133). Catalysed by cyclomaltodextrinase / maltogenic alpha-amylase / neopullulanase: IG193_01265; alpha-amylase: IG193_06840.
- Succinate <=> Succinyl-CoA. ATP + Succinate + CoA <=> ADP + Orthophosphate + Succinyl-CoA (R00405, EC 6.2.1.5). Catalysed by succinyl-CoA synthetase alpha subunit: sucD (IG193_05130); succinyl-CoA synthetase beta subunit: IG193_05135.
- Succinate <=> Fumarate. Quinone + Succinate <=> Hydroquinone + Fumarate (R02164, EC 1.3.5.1). Catalysed by succinate dehydrogenase iron-sulfur subunit: IG193_01760; succinate dehydrogenase cytochrome b subunit: IG193_01765; succinate dehydrogenase membrane anchor subunit: IG193_01770.
- L-Threonine <=> 2-Oxobutanoate. L-Threonine <=> 2-Oxobutanoate + Ammonia (R00996, EC 4.3.1.19). Catalysed by threonine dehydratase: IG193_04505.
- AMP <=> ADP. ATP + AMP <=> 2 ADP (R00127, EC 2.7.4.3). Catalysed by adenylate kinase: IG193_04615, IG193_06640, IG193_07535; adenylate kinase: IG193_04630.
- IMP <=> Xanthosine 5'-phosphate. IMP + NAD+ + H2O <=> Xanthosine 5'-phosphate + NADH + H+ (R01130, EC 1.1.1.205). Catalysed by IMP dehydrogenase: IG193_02410.
- Xanthosine 5'-phosphate <=> Xanthosine. Xanthosine 5'-phosphate + H2O <=> Xanthosine + Orthophosphate (R02719, EC 3.1.3.5). Catalysed by 5'/3'-nucleotidase: surE (IG193_02735), IG193_06875.
- L-Asparagine <=> L-Aspartate. L-Asparagine + H2O <=> L-Aspartate + Ammonia (R00485, EC 3.5.1.1). Catalysed by L-asparaginase / beta-aspartyl-peptidase: IG193_03410.
- beta-D-Glucose <=> beta-D-Glucose 6-phosphate. ATP + beta-D-Glucose <=> ADP + beta-D-Glucose 6-phosphate (R01600, EC 2.7.1.2). Catalysed by glucokinase: IG193_03055.
- alpha-D-Glucose <=> alpha-D-Glucose 6-phosphate. ATP + alpha-D-Glucose <=> ADP + alpha-D-Glucose 6-phosphate (R01786, EC 2.7.1.2). Catalysed by glucokinase: IG193_03055.
- 2-Octaprenyl-6-methoxy-1,4-benzoquinone <=> 2-Octaprenyl-3-methyl-6-methoxy-1,4-benzoquinone. 2-Octaprenyl-6-methoxy-1,4-benzoquinone + S-Adenosyl-L-methionine <=> 2-Octaprenyl-3-methyl-6-methoxy-1,4-benzoquinone + S-Adenosyl-L-homocysteine (R04990). Catalysed by demethylmenaquinone methyltransferase / 2-methoxy-6-polyprenyl-1,4-benzoquinol methylase: IG193_06970.
- UDP-glucose <=> D-Glucose 1-phosphate. UTP + D-Glucose 1-phosphate <=> Diphosphate + UDP-glucose (R00289, EC 2.7.7.9). Catalysed by UTP--glucose-1-phosphate uridylyltransferase: IG193_07645.

## Modules complete in this genome
- C10-C20 isoprenoid biosynthesis, bacteria (M00364)
- C10-C20 isoprenoid biosynthesis, archaea (M00365)
- dTDP-L-Rha biosynthesis, Glc-1P => dTDP-L-Rha (M00793)

## Related pathways
- Glycolysis / Gluconeogenesis; Citrate cycle (TCA cycle); Pentose phosphate pathway; Ascorbate and aldarate metabolism; Ubiquinone and other terpenoid-quinone biosynthesis; Arginine biosynthesis; Purine metabolism; Alanine, aspartate and glutamate metabolism; Glycine, serine and threonine metabolism; Cysteine and methionine metabolism; Valine, leucine and isoleucine degradation; Valine, leucine and isoleucine biosynthesis; Phenylalanine, tyrosine and tryptophan biosynthesis; Starch and sucrose metabolism; Streptomycin biosynthesis; Polyketide sugar unit biosynthesis; Acarbose and validamycin biosynthesis; Glycerophospholipid metabolism; Glyoxylate and dicarboxylate metabolism; Butanoate metabolism; Riboflavin metabolism; Pantothenate and CoA biosynthesis; Porphyrin metabolism; Terpenoid backbone biosynthesis
